KBase model GCF_000020305.1: Thiamine metabolism
Organism: Anaplasma marginale str. Florida
6 reactions and 5 genes.
The model file names no subsystems; reactions are grouped by the subsystem or pathway that their identifiers have in BiGG, VMH, KEGG or MetaCyc, so a group may be only a fragment of its pathway.

1. ATP:4-amino-5-hydroxymethyl-2-methylpyrimidine 5-phosphotransferase (rxn02484_c0), EC 2.7.1.49
   ATP + Toxopyrimidine ⇌ ADP + H+ + 4-Amino-5-phosphomethyl-2-methylpyrimidine  (cytosol)
   Genes: thiD [AMF_RS06150]

2. ATP:4-amino-2-methyl-5-phosphomethylpyrimidine phosphotransferase (rxn03108_c0), EC 2.7.4.7
   ATP + H+ + 4-Amino-5-phosphomethyl-2-methylpyrimidine ⇌ ADP + 4-Amino-2-methyl-5-diphosphomethylpyrimidine  (cytosol)
   Genes: thiD [AMF_RS06150]

3. 2-methyl-4-amino-5-hydroxymethylpyrimidine-diphosphate:4-methyl-5-(2-phosphoethyl)-thiazole 2-methyl-4-aminopyridine-5-methenyltransferase (rxn02305_c0), EC 2.5.1.3
   4-Methyl-5--2-phosphoethyl-thiazole + 4-Amino-2-methyl-5-diphosphomethylpyrimidine ⇌ PPi + Thiamine phosphate  (cytosol)
   Genes: AMF_RS06245 and thiE [AMF_RS06250]

4. ATP:thiamin-phosphate phosphotransferase (rxn00438_c0), EC 2.7.4.16
   ATP + H+ + Thiamine phosphate ⇌ ADP + TPP  (cytosol)
   Genes: thiL [AMF_RS07120]

5. glycine oxidase (rxn07295_c0), EC 1.4.3.19
   Glycine → 3 H+ + Iminoglycine  (cytosol)
   Genes: AMF_RS08250

6. 1-Deoxy-D-xylulose-5-phosphate pyruvate-lyase (carboxylating) (rxn03909_c0), EC 2.2.1.7
   Pyruvate + H+ + Glyceraldehyde3-phosphate → CO2 + 1-deoxy-D-xylulose5-phosphate  (cytosol)